Reactions with no subsystem in an organism or community that the file does not name (part 1 of 4)
Subsystem of iRL766_M (Fxe/biomodels), a genome-scale metabolic model of an organism or community that the file does not name. It holds 968 reactions and 642 genes.

1. 5'-nucleotidase (U28_)
   dCMP => phosphate + deoxycytidine  (cytoplasm)

2. Cytidine deaminase (CDD1_2)
   deoxycytidine => NH3 + deoxyuridine  (cytoplasm)
   Genes: AGL123W

3. Purine nucleoside phosphorylase (PNP1_1)
   phosphate + deoxyuridine <=> uracil + 2-deoxyribose 1-phosphate  (cytoplasm)
   Genes: ACR198W

4. tRNA pseudouridine synthase 3 (DEG1)
   D-ribose 5-phosphate + uracil <=> pseudouridine 5'-phosphate  (cytoplasm)
   Genes: AGL003W or AFL105C or AEL198W

5. Uridine phosphorylase (U22_)
   phosphate + uridine <=> uracil + D-ribose 1-phosphate  (cytoplasm)

6. Uracil phosphoribosyltransferase (FUR1)
   uracil + 5-phospho-alpha-D-ribose 1-diphosphate => UMP + diphosphate  (cytoplasm)
   Genes: AFR052C

7. 5'-nucleotidase (UMP) (r953)
   UMP => phosphate + uridine  (cytoplasm)
   Genes: AFR234W

8. Uridine kinase (URK1_3)
   ATP + uridine => ADP + UMP  (cytoplasm)
   Genes: ADR288W

9. Biomass production, carbon limited (CBIOMASSM)
   0.067 UMP + 0.13579 L-arginine + 0.268 L-glutamate + 0.02 sulfate + 0.04288 L-cysteine + 0.005603 ergosterol + 0.000812 ergosterol ester + 0.096481 L-tyrosine + 0.023371 alpha,alpha-trehalose + 0.001531 1-phosphatidyl-1D-myo-inositols + 0.17152 L-aspartate + 0.028 L-tryptophan + 1.1358 1,3-beta-D-glucan + 0.003587 dTMP + 0.05 CMP + 0.000373 phosphatidylserine + 0.268 L-glutamine + 0.000697 phosphatidylethanolamines + 0.002884 phosphatidylcholines + 0.002432 dCMP + 0.000781 triglycerides + lanosterol + 0.000114 fecosterol + episterol + 4,4-dimethylzymosterol + zymosterol + 0.000125 ergosta-5,7,22,24(28)-tetraen-3beta-ol + 0.051 AMP + 59.276 ATP + 0.12864 L-proline + 0.23942 L-lysine + 0.51852 glycogen + 0.051 GMP + 0.32518 glycine + 0.000206 acyl acids + 0.82099 mannan + 0.25728 L-valine + 0.25371 L-serine + 0.19653 L-threonine + 0.35734 L-alanine + 0.17152 L-asparagine + 0.075041 L-histidine + 0.002432 dGMP + 0.17152 L-isoleucine + 0.003587 dAMP + 0.25014 L-leucine + 0.050027 L-methionine + 0.11435 L-phenylalanine => 59.276 ADP + biomass + 59.305 phosphate  (cytoplasm)

10. Biomass production, nitrogen limited (NBIOMASSM)
   0.052 UMP + 0.098 L-arginine + 0.231 L-glutamate + inositol-mannose-P-inositol-P-D-ceramide + inositol-mannose-P-inositol-P-P-ceramide + 0.02 sulfate + 0.044 L-cysteine + 0.005155 ergosterol + 0.004632 ergosterol ester + 0.068 L-tyrosine + 0.085 alpha,alpha-trehalose + 0.001656 1-phosphatidyl-1D-myo-inositols + 0.153 L-aspartate + 0.028 L-tryptophan + 0.963 1,3-beta-D-glucan + 0.004 dTMP + 0.039 CMP + 0.000302 phosphatidylserine + 0.231 L-glutamine + phosphatidylethanolamines + 0.00166 phosphatidylcholines + 0.003 dCMP + 0.003618 triglycerides + lanosterol + fecosterol + episterol + 4,4-dimethylzymosterol + zymosterol + 0.000167 ergosta-5,7,22,24(28)-tetraen-3beta-ol + 0.04 AMP + 59.276 ATP + 0.118 L-proline + 0.204 L-lysine + 0.667 glycogen + 0.04 GMP + 0.278 glycine + 0.000723 acyl acids + 0.994 mannan + 0.18657 L-valine + 0.225 L-serine + 0.16 L-threonine + 0.252 L-alanine + 0.153 L-asparagine + 0.071 L-histidine + 0.003 dGMP + 0.142 L-isoleucine + 0.004 dAMP + 0.207 L-leucine + 0.044 L-methionine + 0.092 L-phenylalanine => 59.276 ADP + biomass + 59.305 phosphate  (cytoplasm)

11. Uridylate kinase (URA6_1)
   UMP + ATP <=> ADP + UDP  (cytoplasm)
   Genes: ACR170C

12. Uridine kinase (URK1_1)
   GTP + uridine => UMP + GDP  (cytoplasm)
   Genes: ADR288W

13. Purine nucleoside phosphorylase (PNP1_6)
   hypoxanthine + D-ribose 1-phosphate <=> phosphate + inosine  (cytoplasm)
   Genes: ACR198W

14. Purine nucleoside phosphorylase (PNP1_7)
   adenine + D-ribose 1-phosphate <=> phosphate + adenosine  (cytoplasm)
   Genes: ACR198W

15. Uridine nucleosidase (URH1_2)
   adenosine => adenine + D-ribose  (cytoplasm)
   Genes: AFR399W

16. Purine nucleoside phosphorylase (PNP1_4)
   phosphate + deoxyadenosine <=> adenine + 2-deoxyribose 1-phosphate  (cytoplasm)
   Genes: ACR198W

17. Adenine phosphoribosyltransferase 1 (APT1)
   adenine + 5-phospho-alpha-D-ribose 1-diphosphate => AMP + diphosphate  (cytoplasm)
   Genes: AER325W

18. Purine nucleoside phosphorylase (PNP1_2)
   phosphate + thymidine <=> 2-deoxyribose 1-phosphate + thymine  (cytoplasm)
   Genes: ACR198W

19. Purine nucleoside phosphorylase (PNP1_3)
   phosphate + deoxyinosine <=> hypoxanthine + 2-deoxyribose 1-phosphate  (cytoplasm)
   Genes: ACR198W

20. Hypoxanthine-guanine phosphoribosyltransferase (HPT1_1)
   hypoxanthine + 5-phospho-alpha-D-ribose 1-diphosphate => diphosphate + IMP  (cytoplasm)
   Genes: ABL070C

21. inosinate kinase (A59)
   ATP + IMP <=> ADP + IDP  (cytoplasm)
   Genes: AER309W

22. Nucleoside diphosphate kinase (YNK1_9)
   ATP + IDP <=> ADP + ITP  (cytoplasm)
   Genes: ABR096C

23. Adenylate kinase cytosolic (ADK1_3)
   AMP + ITP <=> ADP + IDP  (cytoplasm)
   Genes: AGR187W

24. Adenylosuccinate synthetase (ADE12)
   L-aspartate + GTP + IMP => phosphate + GDP + N6-(1,2-dicarboxyethyl)-AMP  (cytoplasm)
   Genes: ABL186W

25. Adenylosuccinate lyase (ADE13_2)
   N6-(1,2-dicarboxyethyl)-AMP <=> AMP + fumarate  (cytoplasm)
   Genes: ABL006C

26. Fumarate dependent DHORD (A44)
   fumarate + (S)-dihydroorotate => succinate + orotate  (cytoplasm)
   Genes: ACL035C

27. O-succinylhomoserine (thiol)-lyase (YML082W)
   O-succinyl-L-homoserine <=> NH3 + 2-oxobutanoate + succinate  (cytoplasm)
   Genes: AER164C

28. Orotate phosphoribosyltransferase 2 (URA10)
   5-phospho-alpha-D-ribose 1-diphosphate + orotate <=> diphosphate + orotidine 5'-phosphate  (cytoplasm)
   Genes: AER290C

29. Orotidine 5'-phosphate decarboxylase (URA3)
   orotidine 5'-phosphate => UMP + CO2  (cytoplasm)
   Genes: AEL059W

30. Adenylosuccinate lyase (ADE13_1)
   (2S)-2-[5-amino-1-(5-phospho-beta-D-ribosyl)imidazole-4-carboxamido]succinic acid <=> 5-amino-1-(5-phospho-D-ribosyl)imidazole-4-carboxamide + fumarate  (cytoplasm)
   Genes: ABL006C

31. Phosphoribosylaminoimidazolecarboxamide formyltransferase (ADE16_1)
   5-amino-1-(5-phospho-D-ribosyl)imidazole-4-carboxamide + 10-formyltetrahydrofolate <=> 5-formamido-1-(5-phospho-D-ribosyl)imidazole-4-carboxamide + tetrahydrofolate  (cytoplasm)
   Genes: AFR213C

32. IMP cyclohydrolase (ADE16_2)
   5-formamido-1-(5-phospho-D-ribosyl)imidazole-4-carboxamide <=> IMP  (cytoplasm)
   Genes: AFR213C

33. 5'-nucleotidase (U32_)
   IMP => phosphate + inosine  (cytoplasm)
   Genes: AAR112C

34. Putative inosine-5'-monophosphate dehydrogenase IMD1 (FUN63)
   IMP + NAD(+) => xanthosine 5'-phosphate + NADH  (cytoplasm)
   Genes: AER117W

35. GMP synthase [glutamine-hydrolyzing] (GUA1)
   L-glutamine + ATP + xanthosine 5'-phosphate => L-glutamate + AMP + diphosphate + GMP  (cytoplasm)
   Genes: AER350W

36. 2-aminoadipate transaminase (U51_)
   L-glutamate + 2-oxoadipate <=> 2-oxoglutarate + L-2-aminoadipate  (cytoplasm)

37. Glutamate synthase [NADH] (GLT1)
   2-oxoglutarate + L-glutamine + NADH => 2 L-glutamate + NAD(+)  (cytoplasm)
   Genes: ADR290W

38. Glutamate 5-kinase (PRO1)
   L-glutamate + ATP => ADP + D-alpha-glutamyl phosphate  (cytoplasm)
   Genes: AAL061C

39. Gamma-glutamyl phosphate reductase (PRO2_1)
   NADH + D-alpha-glutamyl phosphate => L-glutamate 5-semialdehyde + phosphate + NAD(+)  (cytoplasm)
   Genes: ADR351C

40. Spontaneous conversion (U66_)
   L-glutamate 5-semialdehyde <=> (S)-1-pyrroline-5-carboxylate  (cytoplasm)

41. Pyrroline-5-carboxylate reductase (PRO3_1)
   NADPH + (S)-1-pyrroline-5-carboxylate => L-proline + NADP(+)  (cytoplasm)
   Genes: ABR168W

42. Putative prolyl-tRNA synthetase YHR020W (YHR020W)
   ATP + L-proline + tRNA(Pro) => AMP + diphosphate + L-prolyl-tRNA(Pro)  (cytoplasm)
   Genes: AEL021C

43. NADP phosphatase (U101_)
   NADP(+) => phosphate + NAD(+)  (cytoplasm)

44. Histidinol dehydrogenase (HIS4_3)
   L-histidinol + 2 NAD(+) => 2 NADH + L-histidine  (cytoplasm)
   Genes: AFR703W

45. HNRNP arginine N-methyltransferase (HMT1)
   S-adenosyl-L-methionine + L-histidine <=> S-adenosyl-L-homocysteine + N(pi)-methyl-L-histidine  (cytoplasm)
   Genes: AAR190W and AFR734C and ABL132W and ADL269W and ACR026W

46. Adenosylhomocysteinase (SAH1)
   S-adenosyl-L-homocysteine => homocysteine + adenosine  (cytoplasm)
   Genes: AFR243C

47. Homocysteine S-methyltransferase 1 (MHT1)
   S-adenosyl-L-methionine + homocysteine => S-adenosyl-L-homocysteine + L-methionine  (cytoplasm)
   Genes: ABL125W

48. Methionyl-tRNA synthetase, cytoplasmic (MES1)
   ATP + tRNA(Met) + L-methionine => AMP + diphosphate + L-methionyl-tRNA(Met)  (cytoplasm)
   Genes: AGR332C

49. O-acetylhomoserine sulfhydrylase (MET17_1)
   O-acetyl-L-homoserine + methanethiol <=> acetate + L-methionine  (cytoplasm)
   Genes: ADL031W

50. Acetyl-coenzyme A synthetase 1 (ACS1)
   acetate + CoA + ATP => acetyl-CoA + AMP + diphosphate  (cytoplasm)
   Genes: ADR408W or AGL148C

51. [Acyl-carrier-protein] acetyltransferase (FAS1_s)
   acetyl-CoA + acyl-carrier protein <=> CoA + acetyl-[acp]  (cytoplasm)
   Genes: AER085C

52. 3-oxoacyl-[acyl-carrier-protein] synthase (FAS2_1_1)
   malonyl-[acp] + acetyl-[acp] => CO2 + acyl-carrier protein + acetoacetyl-[acp]  (cytoplasm)
   Genes: AFL138W

53. [Acyl-carrier-protein] acetyltransferase (FAS1_8_c)
   CoA + stearoyl-[acp] <=> octadecanoyl-CoA + acyl-carrier protein  (cytoplasm)
   Genes: AER085C

54. Elongation of fatty acids protein 2 (ELO2_4)
   malonyl-CoA + octadecanoyl-CoA => CO2 + CoA + 3-keto-C20-CoA  (cytoplasm)
   Genes: AFR624W

55. Microsomal beta-keto-reductase (IFA38_4)
   3-keto-C20-CoA + NADPH => NADP(+) + 3-hydroxy-C20-CoA  (cytoplasm)
   Genes: ADR059C

56. Glycerol dehydrogenase (NADP-dependent) (r671)
   glycerol + NADP(+) => glycerone + NADPH  (cytoplasm)
   Genes: AER401W

57. Dihydroxyacetone kinase 1 (DAK1)
   glycerone + ATP => ADP + glycerone phosphate  (cytoplasm)
   Genes: AER139C

58. Dihydroxyacetone phosphate acyltransferase 2 (GPT2_2)
   acyl CoAs + glycerone phosphate => acylglycerone phosphates + CoA  (cytoplasm)
   Genes: AGR301C

59. NADPH-dependent 1-acyldihydroxyacetone phosphate reductase (AYR1)
   acylglycerone phosphates + NADP(+) => acyl-sn-glycerol 3-phosphates + NADPH  (cytoplasm)
   Genes: AER373C

60. Probable 1-acyl-sn-glycerol-3-phosphate acyltransferase (SLC1)
   acyl CoAs + acyl-sn-glycerol 3-phosphates => phosphatidate + CoA  (cytoplasm)
   Genes: AFR592W

61. Diacylglycerol pyrophosphate phosphatase 1 (DPP1)
   phosphatidate => diglycerides + phosphate  (cytoplasm)
   Genes: AAL084W

62. 1-phosphatidylinositol-4,5-bisphosphate phosphodiesterase 1 (PLC1)
   1-phosphatidyl-1D-myo-inositol 4,5-bisphosphates <=> diglycerides + 1D-myo-Inositol 1,4,5-trisphosphate  (cytoplasm)
   Genes: ACR024W

63. Inositol phosphosphingolipids phospholipase C (ISC1_2_2)
   diglycerides + inositol-phosphoryl-P-ceramide => P-ceramide + 1-phosphatidyl-P-myo-inositol  (cytoplasm)
   Genes: AFR680W

64. Aureobasidin A resistance protein (AUR1_2)
   1-phosphatidyl-1D-myo-inositols + P-ceramide => diglycerides + inositol-phosphoryl-P-ceramide  (cytoplasm)
   Genes: ABR004C and AER256C

65. Cholinephosphotransferase 1 (CPT1)
   diglycerides + CDP-choline => CMP + phosphatidylcholines  (cytoplasm)
   Genes: AGR344W

66. Phospholipase D1 (SPO14)
   phosphatidylcholines => phosphatidate + choline  (cytoplasm)
   Genes: AFR071W

67. Phosphatidate cytidylyltransferase (CDS1_2)
   CTP + phosphatidate <=> CDP-diacylglycerol + diphosphate  (cytoplasm)
   Genes: AEL084W

68. CDP-diacylglycerol--inositol 3-phosphatidyltransferase (PIS1)
   CDP-diacylglycerol + myo-inositol => 1-phosphatidyl-1D-myo-inositols + CMP  (cytoplasm)
   Genes: AAR037W

69. Phosphatidylinositol 4-kinase PIK1 (PIK1)
   1-phosphatidyl-1D-myo-inositols + ATP => ADP + 1-phosphatidyl-1D-myo-inositol 4-phosphates  (cytoplasm)
   Genes: AFR666C

70. Probable phosphatidylinositol-4-phosphate 5-kinase MSS4 (MSS4)
   ATP + 1-phosphatidyl-1D-myo-inositol 4-phosphates => ADP + 1-phosphatidyl-1D-myo-inositol 4,5-bisphosphates  (cytoplasm)
   Genes: AGL096W

71. Inositol-1,4,5-trisphosphate 5-phosphatase 3 (INP53_4)
   1-phosphatidyl-1D-myo-inositol 4,5-bisphosphates => phosphate + 1-phosphatidyl-1D-myo-inositol 4-phosphates  (cytoplasm)
   Genes: ADL002C or AFL228W or AEL090C or AFL228W

72. Inositol-1,4,5-trisphosphate 5-phosphatase 3 (INP53_2)
   1-phosphatidyl-1D-myo-inositol 4-phosphates => 1-phosphatidyl-1D-myo-inositols + phosphate  (cytoplasm)
   Genes: AER447C or AFL228W

73. Phosphatidylinositol 3-kinase VPS34 (VPS34)
   1-phosphatidyl-1D-myo-inositols + ATP => ADP + 1-phosphatidyl-1D-myo-inositol 3-phosphates  (cytoplasm)
   Genes: AGL113C

74. Inositol-1,4,5-trisphosphate 5-phosphatase 3 (INP53_1)
   1-phosphatidyl-1D-myo-inositol 3-phosphates => 1-phosphatidyl-1D-myo-inositols + phosphate  (cytoplasm)
   Genes: ABR152C or AER447C or AFL228W

75. Aureobasidin A resistance protein (AUR1_1)
   1-phosphatidyl-1D-myo-inositols + D-ceramide <=> diglycerides + inositol-phosphoryl-D-ceramide  (cytoplasm)
   Genes: ABR004C and AER256C

76. Phospholipid:diacylglycerol acyltransferase (LRO1)
   diglycerides + phosphatidylcholines => triglycerides + glycerophosphatidylcholine  (cytoplasm)
   Genes: AFL179C

77. Lipase 5 (TGL5)
   triglycerides => diglycerides + acyl acids  (cytoplasm)
   Genes: AFR650W or ADR231C or AGL337C

78. Choline/ethanolaminephosphotransferase 1 (EPT1)
   diglycerides + CDP-ethanolamine <=> CMP + phosphatidylethanolamines  (cytoplasm)
   Genes: AGR344W

79. Phosphatidylethanolamine N-methyltransferase (CHO2)
   S-adenosyl-L-methionine + phosphatidylethanolamines => S-adenosyl-L-homocysteine + phosphatidyl-N-methylethanolamine  (cytoplasm)
   Genes: AFR110C or AFR431C

80. Methylene-fatty-acyl-phospholipid synthase (OPI3_1)
   S-adenosyl-L-methionine + phosphatidyl-N-methylethanolamine => S-adenosyl-L-homocysteine + phosphatidyl-N-dimethylethanolamine  (cytoplasm)
   Genes: AFR431C

81. Methylene-fatty-acyl-phospholipid synthase (OPI3_2)
   S-adenosyl-L-methionine + phosphatidyl-N-dimethylethanolamine => S-adenosyl-L-homocysteine + phosphatidylcholines  (cytoplasm)
   Genes: AFR431C

82. Lysophospholipase NTE1 (NTE1)
   phosphatidylcholines => acyl acids + 1-acyl-sn-glycero-3-phosphocholine  (cytoplasm)
   Genes: AER124W

83. nan (A61)
   1-acyl-sn-glycero-3-phosphocholine => glycerophosphatidylcholine + acyl acids  (cytoplasm)
   Genes: AER124W

84. Lyso-phosphatidylcholine acyltransferase acyltransferase, yeast-specific (TAZ1)
   acyl CoAs + glycerophosphatidylcholine => phosphatidylcholines + CoA  (cytoplasm)
   Genes: AGR254C

85. Inositol phosphosphingolipids phospholipase C (ISC1_1)
   phosphatidylcholines => diglycerides + choline phosphate  (cytoplasm)
   Genes: AFR680W

86. Diacylglycerol O-acyltransferase 1 (DGA1)
   acyl CoAs + diglycerides => triglycerides + CoA  (cytoplasm)
   Genes: ACR140C

87. Choline-phosphate cytidylyltransferase (PCT1)
   CTP + choline phosphate => CDP-choline + diphosphate  (cytoplasm)
   Genes: ACL118C

88. Glycerophosphodiester phosphodiesterase GDE1 (GDE1)
   glycerophosphatidylcholine => choline + sn-glycerol 3-phosphate  (cytoplasm)
   Genes: AGR223W

89. Choline kinase (CKI1)
   choline + ATP => ADP + choline phosphate  (cytoplasm)
   Genes: AGL199C

90. Glycerol-3-phosphate O-acyltransferase 2 (GPT2_1)
   acyl CoAs + sn-glycerol 3-phosphate => acyl-sn-glycerol 3-phosphates + CoA  (cytoplasm)
   Genes: AGR301C

91. (DL)-glycerol-3-phosphatase 2 (HOR2)
   sn-glycerol 3-phosphate => phosphate + glycerol  (cytoplasm)
   Genes: ADL071C

92. Glycerol kinase (GUT1)
   ATP + glycerol => ADP + sn-glycerol 3-phosphate  (cytoplasm)
   Genes: ACL069C

93. phosphatidylinositol glycan (GPI11)
   phosphatidylethanolamines + phosphatidylethanolamine-Man(3)GlcN-(acyl)-P-inositol => phosphatidylethanolamine(2)-Man(3)GlcN-(acyl)-P-inositol  (cytoplasm)
   Genes: AAL059W or AGR126C

94. phosphatidylinositol glycan (MCD4)
   phosphatidylethanolamines + mannoseglucosaminyl(acyl)phosphatidylinositol => phosphatidylethanolaminemannoseglucosaminyl(acyl)phosphatidylinositol  (cytoplasm)
   Genes: AEL113C

95. mannosyltransferase (GPI18)
   dolichyl phosphate D-mannose + phosphatidylethanolaminemannoseglucosaminyl(acyl)phosphatidylinositol => dolichyl phosphate + phosphatidylethanolamine-Man(2)GlcN-(acyl)-P-inositol  (cytoplasm)
   Genes: AER005C

96. UDP-N-acetyl-glucosamine-1-P transferase (ALG7)
   dolichyl phosphate + UDP-N-acetyl-D-glucosamine => UMP + N-acetyl-D-diglucosaminyldiphosphodolichol  (cytoplasm)
   Genes: AFL037W

97. UDP-GlcNAc transferase (ALG13)
   UDP-N-acetyl-D-glucosamine + N-acetyl-D-diglucosaminyldiphosphodolichol => N,N'-diacetylchitobiosyldiphosphodolichol + UDP  (cytoplasm)
   Genes: AGL202W and AGL042W

98. Mannosyltransferase (ALG1)
   GDP-mannose + N,N'-diacetylchitobiosyldiphosphodolichol => alpha-D-mannosylchitobiosyldiphosphodolichol + GDP  (cytoplasm)
   Genes: ADL338C

99. alpha-1,3-mannosyltransferase (ALG2_1)
   GDP-mannose + alpha-D-mannosylchitobiosyldiphosphodolichol => Mannose(2)GlucoseNAc(2)-PP-dolichol + GDP  (cytoplasm)
   Genes: AFL098W

100. alpha-1,6-mannosyltransferase (ALG2_2)
   GDP-mannose + Mannose(2)GlucoseNAc(2)-PP-dolichol => Mannose(3)GlucoseNAc(2)-PP-dolichol + GDP  (cytoplasm)
   Genes: AFL098W

101. alpha-1,2-mannosyltransferase (ALG11_1)
   GDP-mannose + Mannose(3)GlucoseNAc(2)-PP-dolichol => Mannose(4)GlucoseNAc(2)-PP-dolichol + GDP  (cytoplasm)
   Genes: ADL235W

102. alpha-1,2-mannosyltransferase (ALG11_2)
   GDP-mannose + Mannose(4)GlucoseNAc(2)-PP-dolichol => Mannose(5)GlucoseNAc(2)-PP-dolichol + GDP  (cytoplasm)
   Genes: ADL235W

103. Dolichol-P-Man dependent alpha(1-3) mannosyltransferase (ALG3)
   Mannose(5)GlucoseNAc(2)-PP-dolichol + dolichyl phosphate D-mannose => dolichyl phosphate + Mannose(6)GlucoseNAc(2)-PP-dolichol  (cytoplasm)
   Genes: AGL299C

104. UDPglucose:dolichyl-phosphate beta-D-glucosyltransferase (ALG5)
   dolichyl phosphate + UDP-glucose => UDP + dolichyl beta-D-glucosyl phosphate  (cytoplasm)
   Genes: AFL133C

105. alpha-1,3-glucosyltransferase (ALG8)
   dolichyl beta-D-glucosyl phosphate + GlucoseMannose(9)GlucoseNAc(2)-PP-dolichol => dolichyl phosphate + Glucose(2)Mannose(9)GlucoseNAc(2)-PP-dolichol  (cytoplasm)
   Genes: ADR210C

106. Dolichol-phosphate mannosyltransferase (DPM1)
   GDP-mannose + dolichyl phosphate => dolichyl phosphate D-mannose + GDP  (cytoplasm)
   Genes: AEL275C

107. putative alpha 1,2 mannosyltransferase (GPI10)
   dolichyl phosphate D-mannose + phosphatidylethanolamine-Man(2)GlcN-(acyl)-P-inositol => dolichyl phosphate + phosphatidylethanolamine-Man(3)GlcN-(acyl)-P-inositol  (cytoplasm)
   Genes: ADL281C

108. alpha-1,6-mannosyltransferase (ALG12)
   dolichyl phosphate D-mannose + Mannose(7)GlucoseNAc(2)-PP-dolichol => dolichyl phosphate + Mannose(8)GlucoseNAc(2)-PP-dolichol  (cytoplasm)
   Genes: AAR043C

109. alpha-1,2-mannosyltransferase (ALG9_2)
   dolichyl phosphate D-mannose + Mannose(8)GlucoseNAc(2)-PP-dolichol => dolichyl phosphate + Mannose(9)GlucoseNAc(2)-PP-dolichol  (cytoplasm)
   Genes: ABL185C

110. glucosyltransferase (ALG6)
   Mannose(8)GlucoseNAc(2)-PP-dolichol + dolichyl beta-D-glucosyl phosphate => dolichyl phosphate + GlucoseMannose(9)GlucoseNAc(2)-PP-dolichol  (cytoplasm)
   Genes: ACR004W

111. Dolichyl-phosphate-mannose--protein mannosyltransferase 1 (PMT1)
   dolichyl phosphate D-mannose => dolichyl phosphate + mannan  (cytoplasm)
   Genes: ACR290W or ADR279C or ABL085W

112. alpha-1,2-mannosyltransferase (ALG9_1)
   dolichyl phosphate D-mannose + Mannose(6)GlucoseNAc(2)-PP-dolichol => Mannose(7)GlucoseNAc(2)-PP-dolichol + dolichyl phosphate  (cytoplasm)
   Genes: ABL185C

113. Glycosylphosphatidylinositol-alpha 1,4 mannosyltransferase I (GPI14)
   dolichyl phosphate D-mannose + glucosaminyl(acyl)phosphatidylinositol => dolichyl phosphate + mannoseglucosaminyl(acyl)phosphatidylinositol  (cytoplasm)
   Genes: ACR034W and AFR733W

114. alpha-1,2-glucosyltransferase (DIE2)
   dolichyl beta-D-glucosyl phosphate + Glucose(2)Mannose(9)GlucoseNAc(2)-PP-dolichol => dolichyl phosphate + Glucose(3)Mannose(9)GlucoseNAc(2)-PP-dolichol  (cytoplasm)
   Genes: ADL138C

115. nan (A27)
   Protein asparagine + Glucose(3)Mannose(9)GlucoseNAc(2)-PP-dolichol <=> Dolichyl diphosphate + Glucose(3)Mannose(9)GlucoseNAc(2)-Asn  (cytoplasm)
   Genes: AFR491W

116. nan (A28)
   Dolichyl diphosphate => dolichyl phosphate + phosphate  (cytoplasm)
   Genes: ACL186w

117. nan (A29)
   Glucose(3)Mannose(9)GlucoseNAc(2)-Asn <=> Glucose(2)Mannose(9)GlucoseNAc(2)-Asn + alpha-D-glucose  (cytoplasm)
   Genes: AFR483C

118. nan (A30)
   Glucose(2)Mannose(9)GlucoseNAc(2)-Asn <=> Glucose(1)Mannose(9)GlucoseNAc(2)-Asn + alpha-D-glucose  (cytoplasm)
   Genes: AAR173C

119. nan (A31)
   Glucose(1)Mannose(9)GlucoseNAc(2)-Asn <=> Mannose(9)GlucoseNAc(2)-Asn + alpha-D-glucose  (cytoplasm)
   Genes: AAR173C

120. nan (A32)
   Mannose(9)GlucoseNAc(2)-Asn <=> Mannose(5)GlucoseNAc(2)-Asn + 4 alpha-D-mannose  (cytoplasm)
   Genes: AER165W or ACR213W

121. nan (A36)
   Mannose(9)GlucoseNAc(2)-Asn <=> G10694 + 4 alpha-D-mannose  (cytoplasm)
   Genes: AER165W or ACR213W

122. nan (A37)
   GDP-mannose + G10694 <=> G01813 + GDP  (cytoplasm)
   Genes: AFR465C

123. nan (A38)
   6 GDP-mannose + G01813 <=> G12625 + 6 GDP  (cytoplasm)
   Genes: AGL259C or ABL124W

124. nan (A39)
   3 GDP-mannose + G12625 <=> G12626 + 3 GDP  (cytoplasm)
   Genes: AGL259C or AFR454W or AEL142W or AFR357W or AFR435W

125. nan (A40)
   GDP-mannose + G12626 <=> G13047 + GDP  (cytoplasm)
   Genes: AER018C

126. nan (A41)
   GDP-mannose + G13047 <=> G13048 + GDP  (cytoplasm)
   Genes: AEL148W

127. Glucokinase GLK1 (GLK1_2)
   ATP + alpha-D-mannose => ADP + D-mannose 6-phosphate  (cytoplasm)
   Genes: AFR716C or AFR279C

128. Phosphomannomutase (SEC53)
   D-mannose 6-phosphate <=> D-mannose 1-phosphate  (cytoplasm)
   Genes: ABR236W

129. Mannose-1-phosphate guanyltransferase (PSA1)
   GTP + D-mannose 1-phosphate => GDP-mannose + diphosphate  (cytoplasm)
   Genes: AFR599W

130. Mannose-6-phosphate isomerase (PMI40)
   D-mannose 6-phosphate <=> beta-D-fructofuranose 6-phosphate  (cytoplasm)
   Genes: ADR003C

131. Glucosamine--fructose-6-phosphate aminotransferase [isomerizing] (GFA1)
   L-glutamine + beta-D-fructofuranose 6-phosphate => L-glutamate + D-glucosamine 6-phosphate  (cytoplasm)
   Genes: ABL036C

132. Glutamine synthetase (GLN1)
   L-glutamate + NH3 + ATP => ADP + phosphate + L-glutamine  (cytoplasm)
   Genes: ACR182C

133. Glutaminyl-tRNA synthetase (GLN4)
   L-glutamine + ATP + tRNA(Gln) => AMP + diphosphate + L-glutaminyl-tRNA(Gln)  (cytoplasm)
   Genes: AGR259C

134. Amidophosphoribosyltransferase (ADE4)
   L-glutamine + 5-phospho-alpha-D-ribose 1-diphosphate => L-glutamate + diphosphate + 5-phospho-D-ribosylamine  (cytoplasm)
   Genes: AGL334W

135. Aspartate aminotransferase, cytoplasmic (AAT2_1)
   L-glutamate + oxaloacetate <=> 2-oxoglutarate + L-aspartate  (cytoplasm)
   Genes: AFR211C

136. Taurine dioxygenase (r1208)
   2-oxoglutarate + oxygen + Taurine => CO2 + sulfite + succinate + Aminoacetaldehyde  (cytoplasm)
   Genes: ACR293C

137. Sulfite reductase [NADPH] subunit beta (ECM17)
   sulfite + 3 NADPH <=> H2S + 3 NADP(+)  (cytoplasm)
   Genes: AGR237C or ABL077W

138. O-acetylserine sulfhydrylase (MET17_2)
   H2S + O-acetyl-L-homoserine => homocysteine + acetate  (cytoplasm)
   Genes: ADL031W

139. Cystathionine beta-synthase (CYS4)
   homocysteine + L-serine => L-cystathionine  (cytoplasm)
   Genes: AGR012C

140. cystathionine b-lyase (r360)
   L-cystathionine => NH3 + pyruvate + homocysteine  (cytoplasm)
   Genes: ACL059C

141. Pyruvate carboxylase 1 (PYC1)
   pyruvate + CO2 + ATP => ADP + oxaloacetate + phosphate  (cytoplasm)
   Genes: AAR162C

142. Phosphoenolpyruvate carboxykinase [ATP] (PCK1)
   oxaloacetate + ATP => ADP + phosphoenolpyruvate + CO2  (cytoplasm)
   Genes: AFR292W

143. Enolase 1 (ENO1)
   2-phospho-D-glycerate <=> phosphoenolpyruvate  (cytoplasm)
   Genes: AER294C

144. Pyruvate kinase 1 (CDC19)
   ADP + phosphoenolpyruvate <=> pyruvate + ATP  (cytoplasm)
   Genes: ADR368W

145. Hypothetical enzyme (U71_)
   D-glyceraldehyde 3-phosphate + pyruvate => 1-deoxy-D-xylulose + phosphate + CO2  (cytoplasm)

146. ThiG protein (U72_)
   1-deoxy-D-xylulose + L-cysteine + L-tyrosine => p-methylolphenol + CO2 + 5-(2-hydroxyethyl)-4-methylthiazole  (cytoplasm) Closed in the default model.

147. Hydroxyethylthiazole kinase (THI6_1)
   ATP + 5-(2-hydroxyethyl)-4-methylthiazole => ADP + 4-methyl-5-(2-phosphoethyl)-thiazole  (cytoplasm)
   Genes: AFL110C

148. Thiamine-phosphate pyrophosphorylase (THI6_2)
   4-amino-2-methyl-5-diphosphomethylpyrimidine + 4-methyl-5-(2-phosphoethyl)-thiazole => diphosphate + thiamin monophosphate  (cytoplasm)
   Genes: AFL110C

149. Thiamin phosphate kinase (U76_)
   ATP + thiamin monophosphate <=> ADP + thiamin diphosphate  (cytoplasm)

150. Thiamine pyrophosphokinase (THI80_2)
   ATP + thiamin diphosphate => ADP + thiamin triphosphate  (cytoplasm)
   Genes: AFR387C

151. (DL)-glycerol-3-phosphatase 2 (U77_)
   thiamin monophosphate => phosphate + thiamin  (cytoplasm)

152. Thiamine pyrophosphokinase (THI80_1)
   ATP + thiamin => AMP + thiamin diphosphate  (cytoplasm)
   Genes: AFR387C

153. Probable alanine aminotransferase (YDR111C)
   L-glutamate + pyruvate <=> 2-oxoglutarate + L-alanine  (cytoplasm)
   Genes: AGR085W

154. Ornithine aminotransferase (CAR2)
   2-oxoglutarate + L-ornithine => L-glutamate + L-glutamate 5-semialdehyde  (cytoplasm)
   Genes: AER123W

155. 5-oxo-L-proline amidohydrolase (ATP-hydrolysing) (OXP1)
   ATP + 5-oxoproline <=> L-glutamate + phosphate  (cytoplasm)
   Genes: ABR114C

156. Folylpolyglutamate synthase (FOL3)
   L-glutamate + ATP + tetrahydrofolate <=> ADP + phosphate + tetrahydrofolyl-(Glu)n  (cytoplasm)
   Genes: AEL310C or ACR134W

157. Phosphoserine aminotransferase (SER1_1)
   L-glutamate + 3-phosphonooxypyruvate => 2-oxoglutarate + O-phosphoserine  (cytoplasm)
   Genes: AGR288W

158. Phosphoserine aminotransferase (SER1_2)
   L-glutamate + 2-oxo-3-hydroxy-4-phosphobutanoate <=> 2-oxoglutarate + O-phospho-4-hydroxy-L-threonine  (cytoplasm)
   Genes: AGR288W

159. Homocitrate synthase, cytosolic isozyme (LYS20_1)
   2-oxoglutarate + acetyl-CoA => CoA + homocitrate  (cytoplasm)
   Genes: ADR107W

160. Aromatic amino acid aminotransferase 2 (A10)
   L-glutamate + phenylpyruvate <=> 2-oxoglutarate + L-phenylalanine  (cytoplasm)
   Genes: AFR548C

161. Aspartate aminotransferase, mitochondrial (AAT1_2)
   3-(4-hydroxyphenyl)pyruvate + L-glutamate <=> 2-oxoglutarate + L-tyrosine  (cytoplasm)
   Genes: ABL038W or AFR211C

162. Saccharopine dehydrogenase [NAD+, L-lysine-forming] (LYS1)
   L-saccharopine + NAD(+) <=> 2-oxoglutarate + L-lysine + NADH  (cytoplasm)
   Genes: ACR167C

163. 4-aminobutyrate aminotransferase (UGA1)
   2-oxoglutarate + gamma-aminobutyrate => L-glutamate + succinate semialdehyde  (cytoplasm)
   Genes: AGL050C

164. Histidinol-phosphate aminotransferase (HIS5)
   L-glutamate + 3-(imidazol-4-yl)-2-oxopropyl phosphate => 2-oxoglutarate + L-histidinol phosphate  (cytoplasm)
   Genes: ADL249W

165. Branched-chain-amino-acid aminotransferase, cytosolic (BAT2_2)
   L-glutamate + (R)-3-methyl-2-oxobutanoate <=> 2-oxoglutarate + L-valine  (cytoplasm)
   Genes: ADL384W

166. Branched-chain-amino-acid aminotransferase, cytosolic (BAT2_3)
   L-glutamate + 4-methyl-2-oxopentanoate <=> 2-oxoglutarate + L-leucine  (cytoplasm)
   Genes: ADL384W

167. Branched-chain-amino-acid aminotransferase, cytosolic (BAT2_1)
   L-glutamate + (S)-3-Methyl-2-oxopentanoate <=> 2-oxoglutarate + L-isoleucine  (cytoplasm)
   Genes: ADL384W

168. Isoleucyl-tRNA synthetase, cytoplasmic (ILS1)
   ATP + tRNA(Ile) + L-isoleucine => AMP + diphosphate + L-isoleucyl-tRNA(Ile)  (cytoplasm)
   Genes: AER394W

169. Leucyl-tRNA synthetase, cytoplasmic (CDC60)
   tRNA(Leu) + ATP + L-leucine => L-leucyl-tRNA(Leu) + AMP + diphosphate  (cytoplasm)
   Genes: AAL088W

170. Valyl-tRNA synthetase, mitochondrial (VAS1)
   ATP + L-valine + tRNA(Val) => AMP + diphosphate + L-valyl-tRNA(Val)  (cytoplasm)
   Genes: AAR034W

171. Histidinol-phosphatase (HIS2)
   L-histidinol phosphate => phosphate + L-histidinol  (cytoplasm)
   Genes: AEL022W

172. Glutamate--cysteine ligase (GSH1)
   L-glutamate + L-cysteine + ATP => ADP + phosphate + gamma-L-glutamyl-L-cysteine  (cytoplasm)
   Genes: AFR086C

173. Glutathione synthetase (GSH2)
   ATP + gamma-L-glutamyl-L-cysteine + glycine => ADP + phosphate + glutathione  (cytoplasm)
   Genes: ACR284C

174. Gamma-glutamyltransferase (ECM38)
   glutathione + L-alanine => L-cysteinylglycine + R-S-alanylglycine  (cytoplasm)
   Genes: AAR144W

175. L-cysteinylglycine dipeptidase (APE2)
   L-cysteinylglycine <=> L-cysteine + glycine  (cytoplasm)
   Genes: AAL127W

176. phosphopantothenoylcysteine synthetase (CAB2)
   L-cysteine + (R)-4'-phosphopantothenate => N-((R)-4'-phosphopantothenoyl)-L-cysteine  (cytoplasm)
   Genes: AGR391W

177. Phosphopantothenate-cysteine decarboxylase (CAB3)
   N-((R)-4'-phosphopantothenoyl)-L-cysteine => pantetheine 4'-phosphate + CO2  (cytoplasm)
   Genes: ADR156C and AAR140W

178. Phospho-pantethiene adenylyltransferase (CAB4)
   pantetheine 4'-phosphate + ATP => dephospho-CoA + diphosphate  (cytoplasm)
   Genes: AGL356C

179. Dephosphocoa kinase (CAB5)
   dephospho-CoA + ATP => ADP + CoA  (cytoplasm)
   Genes: AGL110C

180. Cysteinyl-tRNA synthetase (YNL247W)
   L-cysteine + ATP + tRNA(Cys) => AMP + diphosphate + L-cysteinyl-tRNA(Cys)  (cytoplasm)
   Genes: AFR640W

181. nan (A01)
   L-cysteine + O-succinyl-L-homoserine => L-cystathionine + succinate  (cytoplasm)
   Genes: AER164C

182. Cystathionine gamma-lyase (CYS3)
   L-cystathionine => NH3 + L-cysteine + 2-oxobutanoate  (cytoplasm)
   Genes: AEL341W Closed in the default model.

183. metb1 (r1612)
   L-cysteine + O-acetyl-L-homoserine <=> L-cystathionine + acetate  (cytoplasm)
   Genes: AER164C

184. Serine hydroxymethyltransferase, cytosolic (SHM2)
   tetrahydrofolate + L-serine <=> 5,10-methylenetetrahydrofolate + glycine  (cytoplasm)
   Genes: ACR215C or AEL188W

185. 3-methyl-2-oxobutanoate hydroxymethyltransferase (ECM31)
   (R)-3-methyl-2-oxobutanoate + 5,10-methylenetetrahydrofolate => 2-dehydropantoate + tetrahydrofolate  (cytoplasm)
   Genes: ABR186W

186. 2-dehydropantoate 2-reductase (PAN5)
   2-dehydropantoate + NADPH => NADP(+) + (R)-pantoate  (cytoplasm)
   Genes: AAL044C

187. D-arabinose dehydrogenase [NAD(P)+] heavy chain (ARA1_2)
   D-arabinose + NADP(+) => D-arabinono-1,4-lactone + NADPH  (cytoplasm)
   Genes: AER401W

188. D-arabinono-1,4-lactone oxidase (r215)
   D-arabinono-1,4-lactone + oxygen => hydrogen peroxide + D-erythro-Ascorbate  (cytoplasm)
   Genes: AFR440C

189. Isocitrate dehydrogenase [NADP], cytoplasmic (IDP2_1)
   isocitrate + NADP(+) => NADPH + oxalosuccinate  (cytoplasm)
   Genes: AAL022W

190. Isocitrate dehydrogenase [NADP], cytoplasmic (IDP2_2)
   oxalosuccinate => 2-oxoglutarate + CO2  (cytoplasm)
   Genes: AAL022W

191. 3-oxoacyl-[acyl-carrier-protein] reductase (FAS2_8_2)
   3-oxostearoyl-[acp] + NADPH <=> 3-hydroxyoctadecanoyl-[acp] + NADP(+)  (cytoplasm)
   Genes: AFL138W

192. 3-hydroxyacyl-[acyl-carrier-protein] dehydrase (FAS1_8_1)
   3-hydroxyoctadecanoyl-[acp] => trans-octadec-2-enoyl-[acp]  (cytoplasm)
   Genes: AER085C

193. Enoyl-[acyl-carrier-protein] reductase [NADH] (FAS1_8_2)
   trans-octadec-2-enoyl-[acp] + NADPH <=> stearoyl-[acp] + NADP(+)  (cytoplasm)
   Genes: AER085C

194. Acyl-[acyl-carrier-protein] hydrolase (FAS1_8_f)
   stearoyl-[acp] => stearic acid + acyl-carrier protein  (cytoplasm)
   Genes: AER085C Closed in the default model.

195. Long-chain-fatty-acid--CoA ligase 3 (FAA3_2)
   CoA + stearic acid + ATP => octadecanoyl-CoA + AMP + diphosphate  (cytoplasm)
   Genes: ABL018C

196. Acyl-CoA desaturase 1 (OLE1_c18)
   oxygen + octadecanoyl-CoA => octadecanoyl-9-ene-CoA  (cytoplasm)
   Genes: AAR153C or AAL078W

197. Model-specific reaction, pools acyl-CoAs (Pool_Acyl1)
   0.02997 lauroyl-CoA + 0.053571 myristoyl-CoA + 0.18873 palmitoyl-CoA + 0.077912 octadecanoyl-CoA + 0.47654 hexadecanoyl-9-ene-CoA + 0.12368 octadecanoyl-9-ene-CoA + 0.018042 tetradecanoyl-9-ene-CoA + 0.031555 decanoyl-CoA => CoA + acyl acids  (cytoplasm)

198. Model-specific reaction, pools acyl-CoAs (Pool_Acyl2)
   0.008277 lauroyl-CoA + 0.019114 myristoyl-CoA + 0.15423 palmitoyl-CoA + 0.037532 octadecanoyl-CoA + 0.60495 hexadecanoyl-9-ene-CoA + 0.1619 octadecanoyl-9-ene-CoA + 0.005707 tetradecanoyl-9-ene-CoA + 0.00829 decanoyl-CoA => acyl CoAs  (cytoplasm)

199. Sterol O-acyltransferase 2 (ARE2)
   acyl CoAs + ergosterol => ergosterol ester + CoA  (cytoplasm)
   Genes: AAR065C

200. Sterol esterase 2 (YEH2)
   ergosterol ester => ergosterol + acyl acids  (cytoplasm)
   Genes: AFR206C or AAL156C

201. phosphatidylinositol glycan (GWT1)
   acyl CoAs + glucosaminylphosphatidylinositol => CoA + glucosaminyl(acyl)phosphatidylinositol  (cytoplasm)
   Genes: AFR094C

202. Acyl-CoA desaturase 1 (A116)
   oxygen + octadecanoyl-9-ene-CoA => octadecanoyl-9,12-diene-CoA  (cytoplasm)
   Genes: AFR589C

203. [Acyl-carrier-protein] acetyltransferase (FAS1_5_c)
   CoA + dodecanoyl-[acp] <=> lauroyl-CoA + acyl-carrier protein  (cytoplasm)
   Genes: AER085C

204. Elongation of fatty acids protein 1 (ELO1_1)
   malonyl-CoA + lauroyl-CoA => CO2 + CoA + 3-keto-C14-CoA  (cytoplasm)
   Genes: AFR586W or AFR624W Closed in the default model.

205. Microsomal beta-keto-reductase (IFA38_1)
   3-keto-C14-CoA + NADPH => NADP(+) + 3-hydroxy-C14-CoA  (cytoplasm)
   Genes: ADR059C Closed in the default model.

206. 3-hydroxy-3-methylglutaryl-coenzyme A reductase 1 (HMG1)
   CoA + (R)-mevalonate + 2 NADP(+) <=> 2 NADPH + (S)-3-hydroxy-3-methylglutaryl-CoA  (cytoplasm)
   Genes: AER152W

207. Hydroxymethylglutaryl-CoA synthase (HMGS)
   CoA + (S)-3-hydroxy-3-methylglutaryl-CoA <=> acetyl-CoA + acetoacetyl-CoA  (cytoplasm)
   Genes: ADL356C

208. Acetyl-CoA carboxylase (ACC1)
   CO2 + acetyl-CoA + ATP <=> ADP + phosphate + malonyl-CoA  (cytoplasm)
   Genes: AAR071W

209. Elongation of fatty acids protein 1 (ELO1_2)
   malonyl-CoA + myristoyl-CoA => CO2 + CoA + 3-keto-C16-CoA  (cytoplasm)
   Genes: AFR586W or AFR624W Closed in the default model.

210. Microsomal beta-keto-reductase (IFA38_2)
   3-keto-C16-CoA + NADPH => NADP(+) + 3-hydroxy-C16-CoA  (cytoplasm)
   Genes: ADR059C Closed in the default model.

211. Enoyl-[acyl-carrier-protein] reductase [NADH] (FAS1_1_2)
   trans-but-2-enoyl-[acp] + NADPH <=> butyryl-[acp] + NADP(+)  (cytoplasm)
   Genes: AER085C

212. 3-oxoacyl-[acyl-carrier-protein] synthase (FAS2_2_1)
   malonyl-[acp] + butyryl-[acp] => CO2 + acyl-carrier protein + 3-oxohexanoyl-[acp]  (cytoplasm)
   Genes: AFL138W

213. [Acyl-carrier-protein] acetyltransferase (FAS1_7_c)
   CoA + hexadecanoyl-[acp] <=> palmitoyl-CoA + acyl-carrier protein  (cytoplasm)
   Genes: AER085C

214. Serine palmitoyltransferase 1 (LCB1)
   palmitoyl-CoA + L-serine => CO2 + CoA + 3-dehydrosphinganine  (cytoplasm)
   Genes: ABR145C and AGR127C and AGR026C

215. 3-ketodihydrosphingosine reductase TSC10 (TSC10)
   NADPH + 3-dehydrosphinganine => NADP(+) + sphinganine  (cytoplasm)
   Genes: AEL164C

216. Prephenate dehydrogenase [NADP+] (TYR1)
   prephenate + NADP(+) => 3-(4-hydroxyphenyl)pyruvate + CO2 + NADPH  (cytoplasm)
   Genes: AGR219W

217. Enoyl-[acyl-carrier-protein] reductase [NADH] (FAS1_7_2)
   trans-hexadec-2-enoyl-[acp] + NADPH <=> hexadecanoyl-[acp] + NADP(+)  (cytoplasm)
   Genes: AER085C

218. Acyl-[acyl-carrier-protein] hydrolase (FAS1_7_f)
   hexadecanoyl-[acp] => palmitic acid + acyl-carrier protein  (cytoplasm)
   Genes: AER085C Closed in the default model.

219. Long-chain-fatty-acid--CoA ligase 1 (FAA1_3)
   CoA + palmitic acid + ATP => palmitoyl-CoA + AMP + diphosphate  (cytoplasm)
   Genes: ABL018C

220. Elongation of fatty acids protein 2 (ELO2_3)
   malonyl-CoA + palmitoyl-CoA => CO2 + CoA + 3-keto-C18-CoA  (cytoplasm)
   Genes: AFR624W

221. Microsomal beta-keto-reductase (IFA38_3)
   3-keto-C18-CoA + NADPH => NADP(+) + 3-hydroxy-C18-CoA  (cytoplasm)
   Genes: ADR059C

222. Enoyl-[acyl-carrier-protein] reductase [NADH] (FAS1_5_2)
   trans-dodec-2-enoyl-[acp] + NADPH <=> dodecanoyl-[acp] + NADP(+)  (cytoplasm)
   Genes: AER085C

223. Acyl-[acyl-carrier-protein] hydrolase (FAS1_5_f)
   dodecanoyl-[acp] => lauric acid + acyl-carrier protein  (cytoplasm)
   Genes: AER085C Closed in the default model.

224. Long-chain-fatty-acid--CoA ligase 1 (FAA1_1)
   CoA + lauric acid + ATP => lauroyl-CoA + AMP + diphosphate  (cytoplasm)
   Genes: ABL018C

225. [Acyl-carrier-protein] malonyltransferase (FAS1_1)
   malonyl-CoA + acyl-carrier protein <=> CoA + malonyl-[acp]  (cytoplasm)
   Genes: AER085C

226. 3-oxoacyl-[acyl-carrier-protein] synthase (FAS2_7_1)
   malonyl-[acp] + tetradecanoyl-[acp] => CO2 + acyl-carrier protein + 3-oxohexadecanoyl-[acp]  (cytoplasm)
   Genes: AFL138W

227. [Acyl-carrier-protein] acetyltransferase (FAS1_4_c)
   CoA + decanoyl-[acp] <=> acyl-carrier protein + decanoyl-CoA  (cytoplasm)
   Genes: AER085C